Pathway: Cationic antimicrobial peptide (CAMP) resistance - Pseudomonas sp. NyZ201
KEGG pathway psny01503
Organism: Pseudomonas sp. NyZ201 (Prokaryotes > Bacteria > other Gammaproteobacteria > Pseudomonas)
Genes are placed on KEGG's reference pathway by orthology. The organism may not use every step.
Only part of this genome's gene assignments is listed here.
Class: Human Diseases > Drug resistance: antimicrobial

[Interactions and regulation (reference wiring, genes placed by orthology)]
- lpxA activates KDO2-lipid A.

[Genes]
- lpxA (ACPFMA_22610): UDP-N-acetylglucosamine acyltransferase [K00677; EC 2.3.1.129]
- ACPFMA_14370: efflux RND transporter periplasmic adaptor subunit [K03585]
- dsbA (ACPFMA_00390): protein dithiol oxidoreductase (disulfide-forming) [K03673; EC 1.8.4.15]
